Benzoxazinoid biosynthesis in Pseudoalteromonas atlantica (strain T6c / ATCC BAA-1087)
Subsystem of Path2Models BMID000000141720, a genome-scale metabolic model of Pseudoalteromonas atlantica (strain T6c / ATCC BAA-1087). It holds 1 reaction and 3 genes.
The model assigns no subsystems; reactions are grouped by the KEGG pathway of their KEGG reaction, so a group may be only a fragment of its pathway. Arrows are two-way because the pipeline did not curate directions.

reaction | equation | compartment | EC | gene rule | PMID
(1S,2R)-1-C-(indol-3-yl)glycerol 3-phosphate D-glyceraldehyde-3-phosphate-lyase | indole + D-glyceraldehyde 3-phosphate <=> (1S,2R)-1-C-(indol-3-yl)glycerol 3-phosphate(2-) | intracellular | 4.1.2.8, 4.2.1.20 | Patl_2834 or MetaCyc_GHGT_2885_MONOMER or MetaCyc_GHGT_2886_MONOMER | -

Genes: Patl_2834, MetaCyc_GHGT_2885_MONOMER, MetaCyc_GHGT_2886_MONOMER